Mus musculus (SchroederLabWSU/ecMMU1868-TPS): Glycolysis/gluconeogenesis
Organism: Mus musculus
151 reactions and 78 genes.

1. Alcohol dehydrogenase (ethanol), EC 1.1.1.1, 1.1.1.71
   Ethanol + NAD+ + 0.0905245 prot_E0CXV3 => Acetaldehyde + H+ + NADH  (cytoplasm)
   Genes: Adh1

2. Aldehyde dehydrogenase (acetaldehyde, NAD), EC 1.2.1.3, 1.2.1.5
   Acetaldehyde + H2O + NAD+ + 1.4112 prot_B7ZN13 => Acetate + 2 H+ + NADH  (cytoplasm)
   Genes: Aldh3a1

3. Acetyl-CoA synthetase, EC 6.2.1.1
   Acetate + ATP + CoA + 1.95501 prot_Q8K3J7 => Acetyl Coenzyme A + AMP + Diphosphate  (cytoplasm)
   Genes: Aacs

4. Acetyl-CoA synthetase, EC 6.2.1.1
   Acetate + ATP + CoA + 0.00233082 prot_Q8C141 => Acetyl Coenzyme A + AMP + Diphosphate  (cytoplasm)
   Genes: Acss2

5. Aldehyde dehydrogenase (acetaldehyde, NAD), EC 1.2.1.3, 1.2.1.5
   Acetaldehyde + H2O + NAD+ + 3.24983 prot_Q3UIA4 => Acetate + 2 H+ + NADH  (cytoplasm)
   Genes: Aldh1a3

6. Aldehyde dehydrogenase (acetaldehyde, NAD), EC 1.2.1.3, 1.2.1.5
   Acetaldehyde + H2O + NAD+ + 0.81152 prot_Q9CZS1 => Acetate + 2 H+ + NADH  (cytoplasm)
   Genes: Aldh1b1

7. Aldehyde dehydrogenase (acetaldehyde, NAD), EC 1.2.1.3, 1.2.1.5
   Acetaldehyde + H2O + NAD+ + 0.190045 prot_E9Q1G1 => Acetate + 2 H+ + NADH  (cytoplasm)
   Genes: Aldh7a1

8. Aldehyde dehydrogenase (acetaldehyde, NAD), EC 1.2.1.3, 1.2.1.5
   Acetaldehyde + H2O + NAD+ + 3.27697 prot_Q62148 => Acetate + 2 H+ + NADH  (cytoplasm)
   Genes: Aldh1a2

9. Aldehyde dehydrogenase (acetaldehyde, NAD), EC 1.2.1.3, 1.2.1.5
   Acetaldehyde + H2O + NAD+ + 5.12172 prot_B1ATI0 => Acetate + 2 H+ + NADH  (cytoplasm)
   Genes: Aldh3a2

10. Aldehyde dehydrogenase (acetaldehyde, NAD), EC 1.2.1.3, 1.2.1.5
   Acetaldehyde + H2O + NAD+ + 0.630674 prot_A0A087WS45 => Acetate + 2 H+ + NADH  (cytoplasm)
   Genes: Aldh3b3

11. Aldehyde dehydrogenase (acetaldehyde, NAD), EC 1.2.1.3, 1.2.1.5
   Acetaldehyde + H2O + NAD+ + 0.747081 prot_E9Q3E1 => Acetate + 2 H+ + NADH  (cytoplasm)
   Genes: Aldh3b2

12. Aldehyde dehydrogenase (acetaldehyde, NAD), EC 1.2.1.3, 1.2.1.5
   Acetaldehyde + H2O + NAD+ + 1.78915 prot_Q3TX25 => Acetate + 2 H+ + NADH  (cytoplasm)
   Genes: Aldh3b1

13. Aldehyde dehydrogenase (acetaldehyde, NAD), EC 1.2.1.3, 1.2.1.5
   Acetaldehyde + H2O + NAD+ + 0.76802 prot_P24549 => Acetate + 2 H+ + NADH  (cytoplasm)
   Genes: Aldh1a1

14. Aldehyde dehydrogenase (acetaldehyde, NAD), EC 1.2.1.3, 1.2.1.5
   Acetaldehyde + H2O + NAD+ + 0.754836 prot_A7VL18 => Acetate + 2 H+ + NADH  (cytoplasm)
   Genes: Aldh9a1

15. Aldehyde dehydrogenase (acetaldehyde, NADP), EC 1.2.1.-, 1.2.1.4, 1.2.1.5
   Acetaldehyde + H2O + NADP+ + 0.754836 prot_A7VL18 => Acetate + 2 H+ + NADPH  (cytoplasm)
   Genes: Aldh9a1

16. Aldehyde dehydrogenase (acetaldehyde, NADP), EC 1.2.1.-, 1.2.1.4, 1.2.1.5
   Acetaldehyde + H2O + NADP+ + 1.78915 prot_Q3TX25 => Acetate + 2 H+ + NADPH  (cytoplasm)
   Genes: Aldh3b1

17. Aldehyde dehydrogenase (acetaldehyde, NADP), EC 1.2.1.-, 1.2.1.4, 1.2.1.5
   Acetaldehyde + H2O + NADP+ + 1.5937 prot_B7ZN13 => Acetate + 2 H+ + NADPH  (cytoplasm)
   Genes: Aldh3a1

18. Aldehyde dehydrogenase (acetaldehyde, NADP), EC 1.2.1.-, 1.2.1.4, 1.2.1.5
   Acetaldehyde + H2O + NADP+ + 3.27697 prot_Q62148 => Acetate + 2 H+ + NADPH  (cytoplasm)
   Genes: Aldh1a2

19. Aldehyde dehydrogenase (acetaldehyde, NADP), EC 1.2.1.-, 1.2.1.4, 1.2.1.5
   Acetaldehyde + H2O + NADP+ + 0.573932 prot_A0A087WS45 => Acetate + 2 H+ + NADPH  (cytoplasm)
   Genes: Aldh3b3

20. Aldehyde dehydrogenase (acetaldehyde, NADP), EC 1.2.1.-, 1.2.1.4, 1.2.1.5
   Acetaldehyde + H2O + NADP+ + 0.747081 prot_E9Q3E1 => Acetate + 2 H+ + NADPH  (cytoplasm)
   Genes: Aldh3b2

21. Aldehyde dehydrogenase (acetaldehyde, NADP), EC 1.2.1.-, 1.2.1.4, 1.2.1.5
   Acetaldehyde + H2O + NADP+ + 5.32754 prot_B1ATI0 => Acetate + 2 H+ + NADPH  (cytoplasm)
   Genes: Aldh3a2

22. Aldehyde dehydrogenase (acetaldehyde, NADP), EC 1.2.1.-, 1.2.1.4, 1.2.1.5
   Acetaldehyde + H2O + NADP+ + 0.81152 prot_Q9CZS1 => Acetate + 2 H+ + NADPH  (cytoplasm)
   Genes: Aldh1b1

23. Alcohol dehydrogenase (ethanol), EC 1.1.1.1, 1.1.1.71
   Ethanol + NAD+ + 29.922 prot_A0A087WS19 => Acetaldehyde + H+ + NADH  (cytoplasm)
   Genes: Adhfe1

24. Alcohol dehydrogenase (ethanol), EC 1.1.1.1, 1.1.1.71
   Ethanol + NAD+ + 0.106876 prot_Q496S1 => Acetaldehyde + H+ + NADH  (cytoplasm)
   Genes: Adh4

25. Alcohol dehydrogenase (ethanol), EC 1.1.1.1, 1.1.1.71
   Ethanol + NAD+ + 1.28027 prot_A0A1D5RMB0 => Acetaldehyde + H+ + NADH  (cytoplasm)
   Genes: Adh6b

26. Alcohol dehydrogenase (ethanol), EC 1.1.1.1, 1.1.1.71
   Ethanol + NAD+ + 30.2633 prot_A0A494BB38 => Acetaldehyde + H+ + NADH  (cytoplasm)
   Genes: Ptgr3

27. Alcohol dehydrogenase (ethanol), EC 1.1.1.1, 1.1.1.71
   Ethanol + NAD+ + 3.54257 prot_A0A0G2JDX2 => Acetaldehyde + H+ + NADH  (cytoplasm)
   Genes: Adh5

28. Alcohol dehydrogenase (ethanol), EC 1.1.1.1, 1.1.1.71
   Ethanol + NAD+ + 0.0515736 prot_Q3UMM7 => Acetaldehyde + H+ + NADH  (cytoplasm)
   Genes: Adh7

29. Alcohol dehydrogenase (ethanol, NADP), EC 1.1.1.1, 1.1.1.184, 1.1.1.2, 1.1.1.21, 1.1.1.71
   Ethanol + NADP+ + 0.121081 prot_Q3UJW9 => Acetaldehyde + H+ + NADPH  (cytoplasm)
   Genes: Akr1a1

30. Aldehyde dehydrogenase  acetylaldehyde  NAD   mitochondrial, EC 1.2.1.3, 1.2.1.5
   Acetaldehyde [mitochondrion] + H2O [mitochondrion] + NAD+ [mitochondrion] + 0.81152 prot_Q9CZS1 [cytoplasm] => Acetate [mitochondrion] + 2 H+ [mitochondrion] + NADH [mitochondrion]
   Genes: Aldh1b1

31. Acetyl CoA synthetase, EC 6.2.1.1
   Acetate [mitochondrion] + ATP [mitochondrion] + CoA [mitochondrion] + 0.00220606 prot_Q3TZ45 [cytoplasm] => Acetyl Coenzyme A [mitochondrion] + AMP [mitochondrion] + Diphosphate [mitochondrion]
   Genes: Acss1

32. Aldehyde dehydrogenase  acetylaldehyde  NAD   mitochondrial, EC 1.2.1.3, 1.2.1.5
   Acetaldehyde [mitochondrion] + H2O [mitochondrion] + NAD+ [mitochondrion] + 0.223668 prot_A0A0G2JF60 [cytoplasm] => Acetate [mitochondrion] + 2 H+ [mitochondrion] + NADH [mitochondrion]
   Genes: Aldh2

33. Catalase A, peroxisomal (ethanol), EC 1.11.1.6
   Ethanol [peroxisome] + Hydrogen Peroxide [peroxisome] + 0.00030617 prot_P24270 [cytoplasm] => Acetaldehyde [peroxisome] + 2 H2O [peroxisome]
   Genes: Cat

34. Ethanol monooxygenase
   Ethanol + H+ + NADPH + Oxygen + 0.113145 prot_A0A1B0GSV7 => Acetaldehyde + 2 H2O + NADP+  (cytoplasm)
   Genes: Cyp2e1

35. Glycerol-3-phosphate dehydrogenase (FAD), mitochondrial, EC 1.1.99.5
   FAD [mitochondrion] + Glycerol 3-Phosphate [cytoplasm] + 0.690941 prot_A2AQR0 [cytoplasm] => Dihydroxyacetone Phosphate [cytoplasm] + FADH2 [mitochondrion]
   Genes: Gpd2

36. Fructose-bisphosphate aldolase (reversible), EC 4.1.2.13
   Dihydroxyacetone Phosphate + Glyceraldehyde 3-Phosphate + 6266.67 prot_A6ZI44 => D-Fructose 1,6-Bisphosphate  (cytoplasm)
   Genes: Aldoa

37. Fructose-bisphosphate aldolase, EC 4.1.2.13
   D-Fructose 1,6-Bisphosphate + 0.209939 prot_A6ZI44 => Dihydroxyacetone Phosphate + Glyceraldehyde 3-Phosphate  (cytoplasm)
   Genes: Aldoa

38. Fructose-bisphosphate aldolase (reversible), EC 4.1.2.13
   Dihydroxyacetone Phosphate + Glyceraldehyde 3-Phosphate + 5471.53 prot_P05063 => D-Fructose 1,6-Bisphosphate  (cytoplasm)
   Genes: Aldoc

39. Fructose-bisphosphate aldolase, EC 4.1.2.13
   D-Fructose 1,6-Bisphosphate + 0.183301 prot_P05063 => Dihydroxyacetone Phosphate + Glyceraldehyde 3-Phosphate  (cytoplasm)
   Genes: Aldoc

40. Fructose-bisphosphate aldolase (reversible), EC 4.1.2.13
   Dihydroxyacetone Phosphate + Glyceraldehyde 3-Phosphate + 5489.03 prot_Q3TJ66 => D-Fructose 1,6-Bisphosphate  (cytoplasm)
   Genes: Aldob

41. Fructose-bisphosphate aldolase, EC 4.1.2.13
   D-Fructose 1,6-Bisphosphate + 0.183887 prot_Q3TJ66 => Dihydroxyacetone Phosphate + Glyceraldehyde 3-Phosphate  (cytoplasm)
   Genes: Aldob

42. Triose-phosphate isomerase, EC 5.3.1.1
   Dihydroxyacetone Phosphate + 0.011626 prot_H7BXC3 => Glyceraldehyde 3-Phosphate  (cytoplasm)
   Genes: Tpi1

43. Glyceraldehyde-3-phosphate dehydrogenase, EC 1.2.1.12, 1.2.1.59
   Glyceraldehyde 3-Phosphate + NAD+ + Orthophosphate + 0.0458844 prot_A0A0A0MQF6 => 3-Phospho-D-Glyceroyl Phosphate + H+ + NADH  (cytoplasm)
   Genes: Gapdh

44. Acylphosphatase, EC 3.6.1.7
   3-Phospho-D-Glyceroyl Phosphate + H2O + 8.25522 prot_Q14BN8 => 3-Phospho-D-Glycerate + H+ + Orthophosphate  (cytoplasm)
   Genes: Rwdd2a

45. Phosphoglycerate kinase, EC 2.7.2.3
   3-Phospho-D-Glycerate + ATP + 0.00282913 prot_B0LAA9 => 3-Phospho-D-Glyceroyl Phosphate + ADP  (cytoplasm)
   Genes: Pgk1

46. Acylphosphatase, EC 3.6.1.7
   3-Phospho-D-Glyceroyl Phosphate + H2O + 0.0282004 prot_P56375 => 3-Phospho-D-Glycerate + H+ + Orthophosphate  (cytoplasm)
   Genes: Acyp2

47. Phosphoglycerate kinase, EC 2.7.2.3
   3-Phospho-D-Glycerate + ATP + 5.51478 prot_A0A0A6YX61 => 3-Phospho-D-Glyceroyl Phosphate + ADP  (cytoplasm)
   Genes: Mia3

48. Acylphosphatase, EC 3.6.1.7
   3-Phospho-D-Glyceroyl Phosphate + H2O + 0.0411776 prot_E9QJT5 => 3-Phospho-D-Glycerate + H+ + Orthophosphate  (cytoplasm)
   Genes: Acyp1

49. Phosphoglycerate kinase, EC 2.7.2.3
   3-Phospho-D-Glycerate + ATP + 0.014957 prot_P09041 => 3-Phospho-D-Glyceroyl Phosphate + ADP  (cytoplasm)
   Genes: Pgk2

50. Diphosphoglyceromutase, EC 5.4.2.4
   3-Phospho-D-Glyceroyl Phosphate + 0.00260226 prot_P15327 => 2,3-Bisphosphonato-D-Glycerate + H+  (cytoplasm)
   Genes: Bpgm

51. Diphosphoglyceromutase (reversible), EC 5.4.2.4
   2,3-Bisphosphonato-D-Glycerate + H+ + 0.00260226 prot_P15327 => 3-Phospho-D-Glyceroyl Phosphate  (cytoplasm)
   Genes: Bpgm

52. Diphosphoglyceromutase, EC 5.4.2.4
   3-Phospho-D-Glyceroyl Phosphate + 0.715036 prot_Q6NWV5 => 2,3-Bisphosphonato-D-Glycerate + H+  (cytoplasm)
   Genes: Pgam1

53. Diphosphoglyceromutase (reversible), EC 5.4.2.4
   2,3-Bisphosphonato-D-Glycerate + H+ + 0.382393 prot_Q6NWV5 => 3-Phospho-D-Glyceroyl Phosphate  (cytoplasm)
   Genes: Pgam1

54. Diphosphoglyceromutase, EC 5.4.2.4
   3-Phospho-D-Glyceroyl Phosphate + 0.00250234 prot_Q5NCI4 => 2,3-Bisphosphonato-D-Glycerate + H+  (cytoplasm)
   Genes: Pgam2

55. Diphosphoglyceromutase (reversible), EC 5.4.2.4
   2,3-Bisphosphonato-D-Glycerate + H+ + 0.00250234 prot_Q5NCI4 => 3-Phospho-D-Glyceroyl Phosphate  (cytoplasm)
   Genes: Pgam2

56. Glyceraldehyde-3-phosphate dehydrogenase (reversible), EC 1.2.1.12, 1.2.1.59
   3-Phospho-D-Glyceroyl Phosphate + H+ + NADH + 0.145962 prot_A0A0A0MQF6 => Glyceraldehyde 3-Phosphate + NAD+ + Orthophosphate  (cytoplasm)
   Genes: Gapdh

57. Glyceraldehyde-3-phosphate dehydrogenase, EC 1.2.1.12, 1.2.1.59
   Glyceraldehyde 3-Phosphate + NAD+ + Orthophosphate => 3-Phospho-D-Glyceroyl Phosphate + H+ + NADH  (cytoplasm)
   Genes: Gapdh-ps15

58. Glyceraldehyde-3-phosphate dehydrogenase (reversible), EC 1.2.1.12, 1.2.1.59
   3-Phospho-D-Glyceroyl Phosphate + H+ + NADH => Glyceraldehyde 3-Phosphate + NAD+ + Orthophosphate  (cytoplasm)
   Genes: Gapdh-ps15

59. Glyceraldehyde-3-phosphate dehydrogenase, EC 1.2.1.12, 1.2.1.59
   Glyceraldehyde 3-Phosphate + NAD+ + Orthophosphate + 0.0563189 prot_A0A0R4J0X7 => 3-Phospho-D-Glyceroyl Phosphate + H+ + NADH  (cytoplasm)
   Genes: Gapdhs

60. Glyceraldehyde-3-phosphate dehydrogenase (reversible), EC 1.2.1.12, 1.2.1.59
   3-Phospho-D-Glyceroyl Phosphate + H+ + NADH + 0.179155 prot_A0A0R4J0X7 => Glyceraldehyde 3-Phosphate + NAD+ + Orthophosphate  (cytoplasm)
   Genes: Gapdhs

61. Triose-phosphate isomerase (reversible), EC 5.3.1.1
   Glyceraldehyde 3-Phosphate + 0.000576605 prot_H7BXC3 => Dihydroxyacetone Phosphate  (cytoplasm)
   Genes: Tpi1

62. Phosphoglycerate kinase (reversible), EC 2.7.2.3
   3-Phospho-D-Glyceroyl Phosphate + ADP + 0.00089505 prot_B0LAA9 => 3-Phospho-D-Glycerate + ATP  (cytoplasm)
   Genes: Pgk1

63. Phosphoglycerate mutase (reversible), EC 5.4.2.1, 5.4.2.11, 5.4.2.12
   3-Phospho-D-Glycerate + 0.00260226 prot_P15327 => 2-Phospho-D-Glycerate  (cytoplasm)
   Genes: Bpgm

64. Enolase, EC 4.2.1.11
   2-Phospho-D-Glycerate => H2O + Phosphoenolpyruvate  (cytoplasm)
   Genes: Eno1b

65. DGTP:pyruvate 2-O-phosphotransferase, cytosol, EC 2.7.1.40
   Deoxyguanosine-5'-Diphosphate + H+ + Phosphoenolpyruvate + 0.0145105 prot_A7MCU9 => Deoxyguanosine-5'-Triphosphate + Pyruvate  (cytoplasm)
   Genes: Pklr

66. L-lactate dehydrogenase (reversible), EC 1.1.1.27
   H+ + NADH + 0.0212487 prot_A0A0N4SVV8 + 0.0221931 prot_A0A1B0GQX5 + Pyruvate => (S)-Lactate + NAD+  (cytoplasm)
   Genes: Ldhb and Ldha

67. L-lactate dehydrogenase, EC 1.1.1.27
   (S)-Lactate + NAD+ + 0.0903889 prot_A0A0N4SVV8 + 0.094406 prot_A0A1B0GQX5 => H+ + NADH + Pyruvate  (cytoplasm)
   Genes: Ldhb and Ldha

68. L-lactate dehydrogenase (reversible), EC 1.1.1.27
   H+ + NADH + 0.0422433 prot_Q8BVP2 + Pyruvate => (S)-Lactate + NAD+  (cytoplasm)
   Genes: Ldhal6b

69. L-lactate dehydrogenase, EC 1.1.1.27
   (S)-Lactate + NAD+ + 0.179697 prot_Q8BVP2 => H+ + NADH + Pyruvate  (cytoplasm)
   Genes: Ldhal6b

70. L-lactate dehydrogenase (reversible), EC 1.1.1.27
   H+ + NADH + 0.0221931 prot_A0A1B0GQX5 + Pyruvate => (S)-Lactate + NAD+  (cytoplasm)
   Genes: Ldha

71. L-lactate dehydrogenase, EC 1.1.1.27
   (S)-Lactate + NAD+ + 0.094406 prot_A0A1B0GQX5 => H+ + NADH + Pyruvate  (cytoplasm)
   Genes: Ldha

72. L-lactate dehydrogenase (reversible), EC 1.1.1.27
   H+ + NADH + 0.0212487 prot_A0A0N4SVV8 + Pyruvate => (S)-Lactate + NAD+  (cytoplasm)
   Genes: Ldhb

73. L-lactate dehydrogenase, EC 1.1.1.27
   (S)-Lactate + NAD+ + 0.0903889 prot_A0A0N4SVV8 => H+ + NADH + Pyruvate  (cytoplasm)
   Genes: Ldhb

74. L-lactate dehydrogenase (reversible), EC 1.1.1.27
   H+ + NADH + 0.0252944 prot_D3YVR7 + Pyruvate => (S)-Lactate + NAD+  (cytoplasm)
   Genes: Ldhc

75. L-lactate dehydrogenase, EC 1.1.1.27
   (S)-Lactate + NAD+ + 0.107598 prot_D3YVR7 => H+ + NADH + Pyruvate  (cytoplasm)
   Genes: Ldhc

76. L-lactate dehydrogenase (reversible), EC 1.1.1.27
   H+ + NADH + 0.155637 prot_A0A140LHE8 + Pyruvate => (S)-Lactate + NAD+  (cytoplasm)
   Genes: Uevld

77. L-lactate dehydrogenase, EC 1.1.1.27
   (S)-Lactate + NAD+ + 1.2013 prot_A0A140LHE8 => H+ + NADH + Pyruvate  (cytoplasm)
   Genes: Uevld

78. Enolase (reversible), EC 4.2.1.11
   H2O + Phosphoenolpyruvate => 2-Phospho-D-Glycerate  (cytoplasm)
   Genes: Eno1b

79. Enolase, EC 4.2.1.11
   2-Phospho-D-Glycerate + 0.160317 prot_P17182 => H2O + Phosphoenolpyruvate  (cytoplasm)
   Genes: Eno1

80. Enolase (reversible), EC 4.2.1.11
   H2O + Phosphoenolpyruvate + 0.384348 prot_P17182 => 2-Phospho-D-Glycerate  (cytoplasm)
   Genes: Eno1

81. Enolase, EC 4.2.1.11
   2-Phospho-D-Glycerate + 0.0700702 prot_J3QPZ9 => H2O + Phosphoenolpyruvate  (cytoplasm)
   Genes: Eno3

82. Enolase (reversible), EC 4.2.1.11
   H2O + Phosphoenolpyruvate + 0.167987 prot_J3QPZ9 => 2-Phospho-D-Glycerate  (cytoplasm)
   Genes: Eno3

83. Enolase, EC 4.2.1.11
   2-Phospho-D-Glycerate + 0.0345681 prot_A0A0N4SUI6 => H2O + Phosphoenolpyruvate  (cytoplasm)
   Genes: Eno2

84. Enolase (reversible), EC 4.2.1.11
   H2O + Phosphoenolpyruvate + 0.361304 prot_A0A0N4SUI6 => 2-Phospho-D-Glycerate  (cytoplasm)
   Genes: Eno2

85. Phosphoglycerate mutase, EC 5.4.2.1, 5.4.2.11, 5.4.2.12
   2-Phospho-D-Glycerate + 0.00260226 prot_P15327 => 3-Phospho-D-Glycerate  (cytoplasm)
   Genes: Bpgm

86. Phosphoglycerate mutase (reversible), EC 5.4.2.1, 5.4.2.11, 5.4.2.12
   3-Phospho-D-Glycerate + 0.161185 prot_Q6NWV5 => 2-Phospho-D-Glycerate  (cytoplasm)
   Genes: Pgam1

87. Phosphoglycerate mutase, EC 5.4.2.1, 5.4.2.11, 5.4.2.12
   2-Phospho-D-Glycerate + 0.183147 prot_Q6NWV5 => 3-Phospho-D-Glycerate  (cytoplasm)
   Genes: Pgam1

88. Phosphoglycerate mutase (reversible), EC 5.4.2.1, 5.4.2.11, 5.4.2.12
   3-Phospho-D-Glycerate + 0.00250234 prot_Q5NCI4 => 2-Phospho-D-Glycerate  (cytoplasm)
   Genes: Pgam2

89. Phosphoglycerate mutase, EC 5.4.2.1, 5.4.2.11, 5.4.2.12
   2-Phospho-D-Glycerate + 0.00250234 prot_Q5NCI4 => 3-Phospho-D-Glycerate  (cytoplasm)
   Genes: Pgam2

90. Pyruvate kinase(2), EC 2.7.1.40
   H+ + Phosphoenolpyruvate + 0.0145105 prot_A7MCU9 + Uridine Diphosphate => Pyruvate + Uridine-5'-TrIphosphate  (cytoplasm)
   Genes: Pklr

91. Pyruvate kinase(3), EC 2.7.1.40
   GDP + H+ + Phosphoenolpyruvate + 0.0145105 prot_A7MCU9 => GTP + Pyruvate  (cytoplasm)
   Genes: Pklr

92. Phosphoenolpyruvate carboxykinase (GTP), EC 4.1.1.32
   GTP + Oxaloacetate + 0.356883 prot_Q8BSX3 => CO2 + GDP + Phosphoenolpyruvate  (cytoplasm)
   Genes: Pck1

93. Pyruvate kinase(4), EC 2.7.1.40
   Cytidine-5'-DIphosphate + H+ + Phosphoenolpyruvate + 0.0145105 prot_A7MCU9 => Cytidine-5'-Triphosphate + Pyruvate  (cytoplasm)
   Genes: Pklr

94. Pyruvate kinase, EC 2.7.1.40
   ADP + H+ + Phosphoenolpyruvate + 0.013594 prot_P52480 => ATP + Pyruvate  (cytoplasm)
   Genes: Pkm

95. Pyruvate kinase, EC 2.7.1.40
   ADP + H+ + Phosphoenolpyruvate + 0.0145105 prot_A7MCU9 => ATP + Pyruvate  (cytoplasm)
   Genes: Pklr

96. DATP:pyruvate O2-phosphotransferase Purine metabolism EC:2.7.1.40
   Deoxyadenosine Diphosphate + H+ + Phosphoenolpyruvate + 0.0145105 prot_A7MCU9 => Deoxyadenosine Triphosphate + Pyruvate  (cytoplasm)
   Genes: Pklr

97. Glycolysis / Glyconeogenesis EC:2.7.1.1, EC 2.7.1.2
   Deoxyadenosine Triphosphate + D-Glucose + 0.0066568 prot_Q6LE83 => Deoxyadenosine Diphosphate + D-Glucose 6-Phosphate + H+  (cytoplasm)
   Genes: Gck

98. Alpha-D-Glucose 6-Phosphate Ketol-Isomerase (reversible)
   D-Glucose 6-Phosphate + 0.00594444 prot_A0A0U1RQ18 => Beta-D-Glucose-6-Phosphate  (cytoplasm)
   Genes: Gpi1

99. Alpha-D-Glucose 6-Phosphate Ketol-Isomerase
   Beta-D-Glucose-6-Phosphate + 0.00571581 prot_A0A0U1RQ18 => D-Glucose 6-Phosphate  (cytoplasm)
   Genes: Gpi1

100. Glucose-6-phosphate isomerase, EC 5.3.1.9
   D-Glucose 6-Phosphate + 0.00594444 prot_A0A0U1RQ18 => D-Fructose 6-Phosphate  (cytoplasm)
   Genes: Gpi1

101. Beta-D-Glucose 6-Phosphate Ketol-Isomerase (reversible)
   D-Fructose 6-Phosphate + 0.0091453 prot_A0A0U1RQ18 => Beta-D-Glucose-6-Phosphate  (cytoplasm)
   Genes: Gpi1

102. Beta-D-Glucose 6-Phosphate Ketol-Isomerase
   Beta-D-Glucose-6-Phosphate + 0.00571581 prot_A0A0U1RQ18 => D-Fructose 6-Phosphate  (cytoplasm)
   Genes: Gpi1

103. Phosphofructokinase, EC 2.7.1.11
   ATP + D-Fructose 6-Phosphate + 0.396051 prot_Q8C605 => ADP + D-Fructose 1,6-Bisphosphate + H+  (cytoplasm)
   Genes: Pfkp

104. Fructose-bisphosphatase, EC 3.1.3.11
   D-Fructose 1,6-Bisphosphate + H2O + 3.97603 prot_P35846 => D-Fructose 6-Phosphate + Orthophosphate  (cytoplasm)
   Genes: Fbp1

105. Phosphofructokinase, EC 2.7.1.11
   ATP + D-Fructose 6-Phosphate + 1.58074 prot_P12382 => ADP + D-Fructose 1,6-Bisphosphate + H+  (cytoplasm)
   Genes: Pfkl

106. Fructose-bisphosphatase, EC 3.1.3.11
   D-Fructose 1,6-Bisphosphate + H2O + 1.73892 prot_Q05685 => D-Fructose 6-Phosphate + Orthophosphate  (cytoplasm)
   Genes: Fbp2

107. Phosphofructokinase, EC 2.7.1.11
   ATP + D-Fructose 6-Phosphate + 0.395185 prot_P12382 + 0.396051 prot_Q8C605 => ADP + D-Fructose 1,6-Bisphosphate + H+  (cytoplasm)
   Genes: Pfkp and Pfkl

108. Phosphofructokinase, EC 2.7.1.11
   ATP + D-Fructose 6-Phosphate + 0.394764 prot_P47857 + 0.396051 prot_Q8C605 => ADP + D-Fructose 1,6-Bisphosphate + H+  (cytoplasm)
   Genes: Pfkp and Pfkm

109. Phosphofructokinase, EC 2.7.1.11
   ATP + D-Fructose 6-Phosphate + 1.57906 prot_P47857 => ADP + D-Fructose 1,6-Bisphosphate + H+  (cytoplasm)
   Genes: Pfkm

110. Phosphofructokinase, EC 2.7.1.11
   ATP + D-Fructose 6-Phosphate + 1.18556 prot_P12382 + 0.394764 prot_P47857 => ADP + D-Fructose 1,6-Bisphosphate + H+  (cytoplasm)
   Genes: Pfkl and Pfkm

111. Phosphofructokinase, EC 2.7.1.11
   ATP + D-Fructose 6-Phosphate + 1.18556 prot_P12382 + 0.394764 prot_P47857 => ADP + D-Fructose 1,6-Bisphosphate + H+  (cytoplasm)
   Genes: Pfkm and Pfkl

112. Glucose-6-phosphate isomerase (reversible), EC 5.3.1.9
   D-Fructose 6-Phosphate + 0.0091453 prot_A0A0U1RQ18 => D-Glucose 6-Phosphate  (cytoplasm)
   Genes: Gpi1

113. Phosphoglucomutase (reversible), EC 5.4.2.2, 5.4.2.5, 5.4.2.8
   D-Glucose 6-Phosphate + 3.03856 prot_A2CEK3 => D-Glucose 1-Phosphate  (cytoplasm)
   Genes: Pgm1

114. Phosphoglucomutase, EC 5.4.2.2, 5.4.2.5, 5.4.2.8
   D-Glucose 1-Phosphate + 1.92241 prot_A2CEK3 => D-Glucose 6-Phosphate  (cytoplasm)
   Genes: Pgm1

115. Phosphoglucomutase (reversible), EC 5.4.2.2, 5.4.2.5, 5.4.2.8
   D-Glucose 6-Phosphate + 3.03856 prot_A2CEK3 => D-Glucose 1-Phosphate  (cytoplasm)
   Genes: Pgm2

116. Phosphoglucomutase, EC 5.4.2.2, 5.4.2.5, 5.4.2.8
   D-Glucose 1-Phosphate + 1.92241 prot_A2CEK3 => D-Glucose 6-Phosphate  (cytoplasm)
   Genes: Pgm2

117. Glycolysis / Glyconeogenesis EC:2.7.1.1, EC 2.7.1.2
   Deoxyadenosine Triphosphate + D-Glucose + 18.1358 prot_B4YB29 => Deoxyadenosine Diphosphate + D-Glucose 6-Phosphate + H+  (cytoplasm)
   Genes: Hk1

118. Glycolysis / Glyconeogenesis EC:2.7.1.1, EC 2.7.1.2
   Deoxyadenosine Triphosphate + D-Glucose + 0.00170162 prot_E9Q9M6 => Deoxyadenosine Diphosphate + D-Glucose 6-Phosphate + H+  (cytoplasm)
   Genes: Hk2

119. Glycolysis / Glyconeogenesis EC:2.7.1.1, EC 2.7.1.2
   Deoxyadenosine Triphosphate + D-Glucose + 0.0114455 prot_D3Z2E4 => Deoxyadenosine Diphosphate + D-Glucose 6-Phosphate + H+  (cytoplasm)
   Genes: Hk3

120. Phosphoglycerate kinase (reversible), EC 2.7.2.3
   3-Phospho-D-Glyceroyl Phosphate + ADP + 455.486 prot_A0A0A6YX61 => 3-Phospho-D-Glycerate + ATP  (cytoplasm)
   Genes: Mia3

121. Phosphoglycerate kinase (reversible), EC 2.7.2.3
   3-Phospho-D-Glyceroyl Phosphate + ADP + 0.00473193 prot_P09041 => 3-Phospho-D-Glycerate + ATP  (cytoplasm)
   Genes: Pgk2

122. Diphosphoglycerate phosphatase
   2,3-Bisphosphonato-D-Glycerate + H2O + 0.00260226 prot_P15327 => 3-Phospho-D-Glycerate + Orthophosphate  (cytoplasm)
   Genes: Bpgm

123. Diphosphoglycerate phosphatase
   2,3-Bisphosphonato-D-Glycerate + H2O + 0.382393 prot_Q6NWV5 => 3-Phospho-D-Glycerate + Orthophosphate  (cytoplasm)
   Genes: Pgam1

124. Diphosphoglycerate phosphatase
   2,3-Bisphosphonato-D-Glycerate + H2O + 0.00250234 prot_Q5NCI4 => 3-Phospho-D-Glycerate + Orthophosphate  (cytoplasm)
   Genes: Pgam2

125. Hexokinase (D-glucose:ATP), EC 2.7.1.1, 2.7.1.2
   ATP + D-Glucose + 18.1358 prot_B4YB29 => ADP + D-Glucose 6-Phosphate + H+  (cytoplasm)
   Genes: Hk1

126. Hexokinase (D-glucose:ATP), EC 2.7.1.1, 2.7.1.2
   ATP + D-Glucose + 0.533934 prot_Q91W97 => ADP + D-Glucose 6-Phosphate + H+  (cytoplasm)
   Genes: Hkdc1

127. Hexokinase (D-glucose:ATP), EC 2.7.1.1, 2.7.1.2
   ATP + D-Glucose + 0.0066568 prot_Q6LE83 => ADP + D-Glucose 6-Phosphate + H+  (cytoplasm)
   Genes: Gck

128. Hexokinase (D-glucose:ATP), EC 2.7.1.1, 2.7.1.2
   ATP + D-Glucose + 0.00170162 prot_E9Q9M6 => ADP + D-Glucose 6-Phosphate + H+  (cytoplasm)
   Genes: Hk2

129. Hexokinase (D-glucose:ATP), EC 2.7.1.1, 2.7.1.2
   ATP + D-Glucose + 0.0120294 prot_D3Z2E4 => ADP + D-Glucose 6-Phosphate + H+  (cytoplasm)
   Genes: Hk3

130. Pyruvate dehydrogenase, EC 1.2.1.51, 1.2.4.1, 1.8.1.4, 2.3.1.12
   CoA [mitochondrion] + NAD+ [mitochondrion] + 0.0915713 prot_A2AWH7 [cytoplasm] + 0.17252 prot_P35487 [cytoplasm] + 0.216973 prot_Q3TIE8 [cytoplasm] + 0.269997 prot_Q8BMF4 [cytoplasm] + 0.154733 prot_Q9D051 [cytoplasm] + Pyruvate [mitochondrion] => Acetyl Coenzyme A [mitochondrion] + CO2 [mitochondrion] + NADH [mitochondrion]
   Genes: Dld and Pdhx and Pdha2 and Pdhb and Dlat

131. Pyruvate dehydrogenase, EC 1.2.1.51, 1.2.4.1, 1.8.1.4, 2.3.1.12
   CoA [mitochondrion] + NAD+ [mitochondrion] + 0.0915713 prot_A2AWH7 [cytoplasm] + 0.171801 prot_P35486 [cytoplasm] + 0.216973 prot_Q3TIE8 [cytoplasm] + 0.269997 prot_Q8BMF4 [cytoplasm] + 0.154733 prot_Q9D051 [cytoplasm] + Pyruvate [mitochondrion] => Acetyl Coenzyme A [mitochondrion] + CO2 [mitochondrion] + NADH [mitochondrion]
   Genes: Dld and Pdhx and Pdha1 and Pdhb and Dlat

132. Phosphoenolpyruvate carboxykinase (GTP), EC 4.1.1.32
   GTP [mitochondrion] + Oxaloacetate [mitochondrion] + 0.0178565 prot_A0PJG3 [cytoplasm] => CO2 [mitochondrion] + GDP [mitochondrion] + Phosphoenolpyruvate [mitochondrion]
   Genes: Pck2

133. Phosphoenolpyruvate carboxykinase (GTP), EC 4.1.1.32
   GTP [mitochondrion] + Oxaloacetate [mitochondrion] + 0.356883 prot_Q8BSX3 [cytoplasm] => CO2 [mitochondrion] + GDP [mitochondrion] + Phosphoenolpyruvate [mitochondrion]
   Genes: Pck1

134. Glycolysis / Glyconeogenesis EC:2.7.1.1
   D-Glucose + Iinosine-5'-Triphosphate + 0.0066568 prot_Q6LE83 => D-Glucose 6-Phosphate + H+ + Inosine-5'-Diphosphate  (cytoplasm)
   Genes: Gck

135. Glycolysis / Glyconeogenesis EC:2.7.1.1
   D-Glucose + Iinosine-5'-Triphosphate + 18.1358 prot_B4YB29 => D-Glucose 6-Phosphate + H+ + Inosine-5'-Diphosphate  (cytoplasm)
   Genes: Hk1

136. Glycolysis / Glyconeogenesis EC:2.7.1.1
   D-Glucose + Iinosine-5'-Triphosphate + 0.00170162 prot_E9Q9M6 => D-Glucose 6-Phosphate + H+ + Inosine-5'-Diphosphate  (cytoplasm)
   Genes: Hk2

137. Glycolysis / Glyconeogenesis EC:2.7.1.1
   D-Glucose + Iinosine-5'-Triphosphate + 0.0120294 prot_D3Z2E4 => D-Glucose 6-Phosphate + H+ + Inosine-5'-Diphosphate  (cytoplasm)
   Genes: Hk3

138. Carbamoyl phosphate phosphotransferase, endoplasmic reticulum
   Carbamoyl Phosphate [endoplasmic_reticulum] + D-Glucose [endoplasmic_reticulum] + H+ [endoplasmic_reticulum] + 0.0160607 prot_P35576 [cytoplasm] => CO2 [endoplasmic_reticulum] + D-Glucose 6-Phosphate [endoplasmic_reticulum] + Ammonium [endoplasmic_reticulum]
   Genes: G6pc1

139. Glucose-6-phosphate phosphatase, edoplasmic reticular, EC 3.1.3.58, 3.1.3.9
   D-Glucose 6-Phosphate [endoplasmic_reticulum] + H2O [endoplasmic_reticulum] + 0.0161433 prot_Q9Z186 [cytoplasm] => D-Glucose [endoplasmic_reticulum] + Orthophosphate [endoplasmic_reticulum]
   Genes: G6pc2

140. Carbamoyl phosphate phosphotransferase, endoplasmic reticulum
   Carbamoyl Phosphate [endoplasmic_reticulum] + D-Glucose [endoplasmic_reticulum] + H+ [endoplasmic_reticulum] + 0.0161433 prot_Q9Z186 [cytoplasm] => CO2 [endoplasmic_reticulum] + D-Glucose 6-Phosphate [endoplasmic_reticulum] + Ammonium [endoplasmic_reticulum]
   Genes: G6pc2

141. Glucose-6-phosphate phosphatase, edoplasmic reticular, EC 3.1.3.58, 3.1.3.9
   D-Glucose 6-Phosphate [endoplasmic_reticulum] + H2O [endoplasmic_reticulum] + 0.0160607 prot_P35576 [cytoplasm] => D-Glucose [endoplasmic_reticulum] + Orthophosphate [endoplasmic_reticulum]
   Genes: G6pc1

142. Carbamoyl phosphate phosphotransferase, endoplasmic reticulum
   Carbamoyl Phosphate [endoplasmic_reticulum] + D-Glucose [endoplasmic_reticulum] + H+ [endoplasmic_reticulum] + 0.0153897 prot_Q6NSQ9 [cytoplasm] => CO2 [endoplasmic_reticulum] + D-Glucose 6-Phosphate [endoplasmic_reticulum] + Ammonium [endoplasmic_reticulum]
   Genes: G6pc3

143. Glucose-6-phosphate phosphatase, edoplasmic reticular, EC 3.1.3.58, 3.1.3.9
   D-Glucose 6-Phosphate [endoplasmic_reticulum] + H2O [endoplasmic_reticulum] + 0.0153897 prot_Q6NSQ9 [cytoplasm] => D-Glucose [endoplasmic_reticulum] + Orthophosphate [endoplasmic_reticulum]
   Genes: G6pc3

144. (S)-Lactate:NAD+ oxidoreductase Glycolysis / Gluconeogenesis / Pyruvate metabolism EC:1.1.1.27
   (S)-Lactate [peroxisome] + NAD+ [peroxisome] + 0.0903889 prot_A0A0N4SVV8 [cytoplasm] => H+ [peroxisome] + NADH [peroxisome] + Pyruvate [peroxisome]
   Genes: Ldhb

145. (S)-Lactate:NAD+ oxidoreductase Glycolysis / Gluconeogenesis / Pyruvate metabolism EC:1.1.1.27 (reversible)
   H+ [peroxisome] + NADH [peroxisome] + 0.0212487 prot_A0A0N4SVV8 [cytoplasm] + Pyruvate [peroxisome] => (S)-Lactate [peroxisome] + NAD+ [peroxisome]
   Genes: Ldhb

146. (S)-Lactate:NAD+ oxidoreductase Glycolysis / Gluconeogenesis / Pyruvate metabolism EC:1.1.1.27
   (S)-Lactate [peroxisome] + NAD+ [peroxisome] + 0.094406 prot_A0A1B0GQX5 [cytoplasm] => H+ [peroxisome] + NADH [peroxisome] + Pyruvate [peroxisome]
   Genes: Ldha

147. (S)-Lactate:NAD+ oxidoreductase Glycolysis / Gluconeogenesis / Pyruvate metabolism EC:1.1.1.27 (reversible)
   H+ [peroxisome] + NADH [peroxisome] + 0.0221931 prot_A0A1B0GQX5 [cytoplasm] + Pyruvate [peroxisome] => (S)-Lactate [peroxisome] + NAD+ [peroxisome]
   Genes: Ldha

148. (S)-Lactate:NAD+ oxidoreductase Glycolysis / Gluconeogenesis / Pyruvate metabolism EC:1.1.1.27
   (S)-Lactate [peroxisome] + NAD+ [peroxisome] + 0.107598 prot_D3YVR7 [cytoplasm] => H+ [peroxisome] + NADH [peroxisome] + Pyruvate [peroxisome]
   Genes: Ldhc

149. (S)-Lactate:NAD+ oxidoreductase Glycolysis / Gluconeogenesis / Pyruvate metabolism EC:1.1.1.27 (reversible)
   H+ [peroxisome] + NADH [peroxisome] + 0.0252944 prot_D3YVR7 [cytoplasm] + Pyruvate [peroxisome] => (S)-Lactate [peroxisome] + NAD+ [peroxisome]
   Genes: Ldhc

150. Sn-Glycerol-3-phosphate:NAD+ 2-oxidoreductase Glycerophospholipid metabolism EC:1.1.1.8, EC 1.1.1.94
   Glycerol 3-Phosphate [peroxisome] + NAD+ [peroxisome] + 0.0250933 prot_E0CXN5 [cytoplasm] => Dihydroxyacetone Phosphate [peroxisome] + H+ [peroxisome] + NADH [peroxisome]
   Genes: Gpd1

151. Sn-Glycerol-3-phosphate:NAD+ 2-oxidoreductase Glycerophospholipid metabolism EC:1.1.1.8 (reversible), EC 1.1.1.94
   Dihydroxyacetone Phosphate [peroxisome] + H+ [peroxisome] + NADH [peroxisome] + 0.0250933 prot_E0CXN5 [cytoplasm] => Glycerol 3-Phosphate [peroxisome] + NAD+ [peroxisome]
   Genes: Gpd1

Genes: Aacs, Acss2, Acss1, Rwdd2a, Acyp2, Acyp1, Pklr, Adh1, Adhfe1, Adh4, Adh6b, Ptgr3, Adh5, Adh7, Akr1a1, Aldh3a1, Aldh1a3, Aldh1b1, Aldh7a1, Aldh1a2, Aldh3a2, Aldh3b3, Aldh3b2, Aldh3b1, Aldh1a1, Aldh9a1, Aldh2, Cat, G6pc1, G6pc2, G6pc3, Bpgm, Pgam1, Pgam2, Eno1b, Eno1, Eno3, Eno2, Cyp2e1, Aldoa, Aldoc, Aldob, Fbp1, Fbp2, Gpd2, Gapdh, Gapdh-ps15, Gapdhs, Hk1, Hkdc1, Gck, Hk2, Hk3, Gpi1, Ldhb, Ldha, Ldhal6b, Ldhc, Uevld, Dld, Pdhx, Pdha2, Pdhb, Dlat, Pdha1, Pck1, Pck2, Pfkp, Pfkl, Pfkm, Pgk1, Mia3, Pgk2, Pgm1, Pgm2, Pkm, Tpi1, Gpd1